ROS detoxification in Homo sapiens
Subsystem of ecModel (SysBioChalmers/EnzymeConstrained_humanModels), a genome-scale metabolic model of Homo sapiens. It holds 10 reactions and 5 genes.

1. (arm)
   2 H+ + 2 O2- → pmet_HMR_3960  (cytosol)
   Genes: SOD3 or SOD2 or SOD1 or ENSG00000285441

2. (No1)
   pmet_HMR_3960 [cytosol] + 1.3889e-08 prot_P08294 [extracellular] → H2O2 [cytosol] + O2 [cytosol]
   Genes: SOD3

3. (No2)
   pmet_HMR_3960 [cytosol] + 1.3889e-08 prot_P04179 [extracellular] → H2O2 [cytosol] + O2 [cytosol]
   Genes: SOD2

4. (No3)
   pmet_HMR_3960 [cytosol] + 1.3889e-08 prot_P00441 [extracellular] → H2O2 [cytosol] + O2 [cytosol]
   Genes: SOD1

5. (No1)
   2 H2O2 [cytosol] + 2.5602e-09 prot_P04040 [extracellular] → 2 H2O [cytosol] + O2 [cytosol]
   Genes: CAT

6. (No1)
   2 H2O2 [mitochondria] + 2.5602e-09 prot_P04040 [extracellular] → 2 H2O [mitochondria] + O2 [mitochondria]
   Genes: CAT

7. (No1)
   2 H+ + 2 O2- + 1.3889e-08 prot_P08294 → H2O2 + O2  (extracellular)
   Genes: SOD3

8. (No1)
   2 H+ [mitochondria] + 2 O2- [mitochondria] + 1.3889e-08 prot_P04179 [extracellular] → H2O2 [mitochondria] + O2 [mitochondria]
   Genes: SOD2

9. (No1)
   2 H+ [nucleus] + 2 O2- [nucleus] + 1.3889e-08 prot_P00441 [extracellular] → H2O2 [nucleus] + O2 [nucleus]
   Genes: SOD1

10. (No1)
   2 H+ [peroxisome] + 2 O2- [peroxisome] + 1.3889e-08 prot_P00441 [extracellular] → H2O2 [peroxisome] + O2 [peroxisome]
   Genes: SOD1